One subsystem of output_orthofinder_from_HS (PaulineGHG/aucomana), a genome-scale metabolic model of an organism or community that the file does not name: 3 reactions and 5 genes.

reaction | equation | compartment | EC | gene rule | PMID
glycine dehydrogenase (decarboxylating) | glycine + H+ + a [glycine-cleavage complex H protein] N6-[(R)-lipoyl]-L-lysine ⇌ a [glycine-cleavage complex H protein] N6-aminomethyldihydrolipoyl-L-lysine + CO2 | cytosol | - | (EC042_3115) or (EC042_3114) | -
glycine cleavage system T protein | a [glycine-cleavage complex H protein] N6-aminomethyldihydrolipoyl-L-lysine + a tetrahydrofolate ⇌ a [glycine-cleavage complex H protein] N6-dihydrolipoyl-L-lysine + a 5,10-methylenetetrahydrofolate + ammonium | cytosol | - | (EC042_3115) or (EC042_3116) | -
glycine cleavage system H protein | a [glycine-cleavage complex H protein] N6-dihydrolipoyl-L-lysine + NAD+ ⇌ a [glycine-cleavage complex H protein] N6-[(R)-lipoyl]-L-lysine + NADH + H+ | cytosol | - | (EC042_0115) or (EC042_3115) or (EC042_0112) | -

Subsystem: glycine cleavage